lipid IVA biosynthesis (P. gingivalis) in Phytophthora infestans
Subsystem of 16bestgem Phytophthora infestans, a genome-scale metabolic model of Phytophthora infestans. It holds 6 reactions and 4 genes.

- UDP-3-O-[(3R)-3-hydroxy-13-methyltetradecanoyl]-α-D-glucosamine + a (3R)-3-hydroxy-15-methylhexanoyl-[acp] → UDP-2-N-[(3R)-3-hydroxy-15-methylhexadecanoyl]-3-O-[(3R)-3-hydroxy-13-methyltetradecanoyl]-α-D-glucosamine + H+ + a soluble [acyl-carrier protein] in the cytosol. RXN-22241, encoded by PITG_01112T0.
- lipid X (P. gingivalis) + UDP-2-N-[(3R)-3-hydroxy-15-methylhexadecanoyl]-3-O-[(3R)-3-hydroxy-13-methyltetradecanoyl]-α-D-glucosamine → lipid A disaccharide (P. gingivalis) + UDP + H+ in the cytosol. RXN-22237, encoded by PITG_13917T0.
- lipid A disaccharide (P. gingivalis) + ATP → lipid IVA (P. gingivalis) + ADP + H+ in the cytosol. RXN-22238, encoded by PITG_04011T0.
- UDP-N-acetyl-α-D-glucosamine + a (3R)-3-hydroxy-13-methyltetradecanoyl-[acp] → UDP-3-O-[(3R)-3-hydroxy-13-methyltetradecanoyl]-N-acetyl-α-D-glucosamine + a soluble [acyl-carrier protein] in the cytosol. RXN-22244, encoded by PITG_07121T0.
- UDP-3-O-[(3R)-3-hydroxy-hexadecanoyl]-α-D-glucosamine + a (3R)-3-hydroxy-15-methylhexanoyl-[acp] → UDP-2-N-[(3R)-3-hydroxy-16-methylhexadecanoyl]-3-O-[(3R)-3-hydroxyhexadecanoyl]-α-D-glucosamine + a soluble [acyl-carrier protein] + H+ in the cytosol. RXN-22245, encoded by PITG_01112T0.
- (3R)-3-hydroxyhexadecanoyl-[acp] + UDP-N-acetyl-α-D-glucosamine → UDP-3-O-[(3R)-3-hydroxyhexanoyl]-N-acetyl-α-D-glucosamine + a soluble [acyl-carrier protein] in the cytosol. RXN-22246, encoded by PITG_07121T0.

Genes: PITG_13917T0, PITG_04011T0, PITG_01112T0, PITG_07121T0